# Sulfur cycle - Flavobacterium ammoniigenes
KEGG pathway fan01320
Organism: Flavobacterium ammoniigenes (Prokaryotes > Bacteria > Bacteroidota > Flavobacterium)
The steps and any description are KEGG's general ones. This genome's genes are matched to them by orthology.
Class: Pathway map

Sulfur is one of the six most common chemical elements CHNOPS that constitute living organisms. This map shows a biogeochemical cycle of sulfur compounds and how different microorganisms are responsible for chemical transformations under different environments including atmospheric, hydrospheric and lithospheric environments. Details of chemical reactions and responsible enzymes are shown in map00920 for Sulfur metabolism. Here chemical transformations are represented by KEGG modules, including sulfur reduction from elemental sulfur to hydrogen sulfide by sulfur-reducing bacteria and archaea, sulfide oxidation from hydrogen sulfide to elemental sulfur by sulfur-oxidizing phototrophs, sulfur oxidataion from thiosulfate to sulfate by sulfur-oxidizing chemotrophs, dissimilatory sulfate reduction by sulfate-reducing bacteria and archaea, and assimilatory sulfate reduction by both prokaryotes and eukaryotes excluding animals.

Reactions:
- Sulfate => Adenylyl sulfate. ATP + Sulfate <=> Diphosphate + Adenylyl sulfate (R00529, EC 2.7.7.4). Catalysed by sulfate adenylyltransferase subunit 1: cysN (GENT5_08690); sulfate adenylyltransferase subunit 2: cysD (GENT5_08680).
- 3'-Phosphoadenylyl sulfate => Sulfite. Thioredoxin + 3'-Phosphoadenylyl sulfate <=> Thioredoxin disulfide + Sulfite + Adenosine 3',5'-bisphosphate (R02021, EC 1.8.4.8). Catalysed by phosphoadenosine phosphosulfate reductase: cysH (GENT5_08670).
- Hydrogen sulfide => L-Cysteine. O-Acetyl-L-serine + Hydrogen sulfide <=> L-Cysteine + Acetate (R00897, EC 2.5.1.47). Catalysed by cysteine synthase: cysK (GENT5_18350).

Modules complete in this genome:
- Cysteine biosynthesis, serine => cysteine (M00021)
